sve_target_model_sco_complete (kaist-sbml/gem): Citric Acid Cycle
Organism: an organism or community that the file does not name
10 reactions and 25 genes.

1. fumarase (FUM), EC 4.2.1.2
   Fumarate + H2O <-> L-Malate  (cytoplasm)
   Genes: SVEN_RS23375 or SVEN_RS01055

2. malate dehydrogenase (MDH), EC 1.1.1.299, 1.1.1.37
   L-Malate + NAD+ <-> H+ + NADH + Oxaloacetate  (cytoplasm)
   Genes: SVEN_RS22335

3. citrate synthase (CS), EC 2.3.3.1, 2.3.3.16, 2.3.3.3
   Oxaloacetate + Acetyl-CoA + H2O -> CoA + H+ + Citrate  (cytoplasm)
   Genes: SVEN_RS27710 or SVEN_RS12475 or SVEN_RS20850 or SVEN_RS27710 or SVEN_RS12475

4. aconitase (half-reaction A, Citrate hydro-lyase) (ACONTa), EC 4.2.1.3
   Citrate <-> cis-Aconitate + H2O  (cytoplasm)
   Genes: SVEN_RS28845

5. aconitase (half-reaction B, Isocitrate hydro-lyase) (ACONTb), EC 4.2.1.3
   cis-Aconitate + H2O <-> Isocitrate  (cytoplasm)
   Genes: SVEN_RS28845

6. isocitrate dehydrogenase (NADP) (ICDHyr), EC 1.1.1.42
   Isocitrate + NADP+ <-> 2-Oxoglutarate + NADPH + CO2  (cytoplasm)
   Genes: SVEN_RS02080

7. 2-Oxogluterate dehydrogenase (AKGDH), EC 1.2.1.52, 1.2.4.2, 1.8.1.4
   NAD+ + 2-Oxoglutarate + CoA -> CO2 + Succinyl-CoA + NADH  (cytoplasm)
   Genes: (SVEN_RS17720 and SVEN_RS09060 and SVEN_RS24635) or (SVEN_RS34225 and SVEN_RS34090 and SVEN_RS18435 and SVEN_RS09060) or SVEN_RS22785 or SVEN_RS00720 or SVEN_RS09055 or SVEN_RS18435

8. succinyl-CoA synthetase (ADP-forming) (SUCOAS), EC 6.2.1.5
   CoA + ATP + Succinate <-> Succinyl-CoA + Phosphate + ADP  (cytoplasm)
   Genes: (SVEN_RS22265 and SVEN_RS22270) or (SVEN_RS22265 and SVEN_RS22270)

9. 2-Oxogluterate dehydrogenase (NADP via ferredoxin) (AKGDH2)
   CoA + 2-Oxoglutarate + NADP+ -> CO2 + Succinyl-CoA + NADPH  (cytoplasm)
   Genes: (SVEN_RS21340 and SVEN_RS21345) or (SVEN_RS11335 and SVEN_RS34630 and SVEN_RS21340 and SVEN_RS21345)

10. Citrate lyase (CITL), EC 4.1.3.6
   Citrate -> Acetate + Oxaloacetate  (cytoplasm)
   Genes: SCO2033 or SVEN_RS31250